A KEGG organism pathway
Organism: Fusobacterium animalis 4_8 (Prokaryotes > Bacteria > Fusobacteriota > Fusobacterium)
Projected from a reference pathway through KEGG orthologs, so not all of it need apply to this organism.
Only part of this genome's gene assignments is listed here.

Reactions
3'-Phosphoadenylyl sulfate => Adenylyl sulfate. 3'-Phosphoadenylyl sulfate + H2O <=> Adenylyl sulfate + Orthophosphate (R00508, EC 3.1.3.7). Catalysed by bifunctional oligoribonuclease and PAP phosphatase NrnA: HMPREF0409_00738.

Name of this pathway: Sulfur metabolism - Fusobacterium animalis 4_8
KEGG pathway fus00920
Class: Metabolism > Energy metabolism
